# Cationic antimicrobial peptide (CAMP) resistance - Buchnera aphidicola Sg (Schizaphis graminum)
KEGG pathway bas01503
Organism: Buchnera aphidicola Sg (Schizaphis graminum) (Prokaryotes > Bacteria > Enterobacteria > Buchnera)
Derived from the reference map by orthology, which does not show that the pathway is active here.
Class: Human Diseases > Drug resistance: antimicrobial

Cationic antimicrobial peptides (CAMPs) play an important role in host defense against microbial infection and are key components of the innate immune response. These are found among all classes of life ranging from prokaryotes to humans. In addition to the natural peptides, thousands of synthetic variants have been produced. CAMPs weaken the integrity of the bacterial inner and outer membranes and subsequently kill bacterial cells. On the other hand, bacteria have developed a number of mechanisms against CAMPs. These resistance mechanisms include decreased affinity to CAMPs by substitution of anionic cell surface constituents with cationic molecules; biosynthesis and crosslinking of cell envelope components; external trapping mechanisms that bind or neutralize the CAMPs by direct secretion of proteins, or the release of CAMPs binding molecules from the host cell surface; membrane efflux pumps; and production of peptidases.

## Genes
* amiB (BUsg_555): N-acetylmuramoyl-L-alanine amidase AmiB [K01448; EC 3.5.1.28]
* htrA (BUsg_222): periplasmic serine protease [K04771; EC 3.4.21.107]
* dsbA (BUsg_415): thiol:disulfide interchange protein DsbA precursor [K03673; EC 1.8.4.15]
